LF_bin_15_pep (JianfengLiu1/Biohydrogen_GEMs_iMeta): Reactions with no subsystem
Organism: an organism or community that the file does not name
139 reactions and 5 genes.

reaction | equation | compartment | EC | gene rule | PMID
CTP synthase (NH3) | ATP + Ammonia + UTP => ADP + CTP + H+ + Phosphate | cytosol | - | LF_bin_15_GM001627 | -
Biomass reaction | 0.000223 10-Formyltetrahydrofolate + 0.513689 L-Alanine + 0.000223 S-Adenosyl-L-methionine + 0.295792 L-Arginine + 0.241055 L-Asparagine + 0.241055 L-Aspartate + 54.1248 ATP + 0.005205 Calcium + 0.005205 Chloride + 0.000576 CoA + 0.0001 Co2+ + 0.133508 CTP + 0.000709 Copper + 0.09158 L-Cysteine + 0.026166 DATP + 0.027017 DCTP + 0.027017 DGTP + 0.026166 DTTP + 0.000223 FAD + 0.006715 Fe2+ + 0.007808 Iron (Fe3+) + 0.26316 L-Glutamine + 0.26316 L-Glutamate + 0.612638 Glycine + 0.215096 GTP + 48.6015 H2O + 0.094738 L-Histidine + 0.290529 L-Isoleucine + 0.195193 Potassium + 0.450531 L-Leucine + 0.343161 L-Lysine + 0.153686 L-Methionine + 0.008675 Magnesium + 0.000223 5,10-Methylenetetrahydrofolate + 0.000691 Manganese + 0.0001 Menaquinol 8 + 0.001831 NAD+ + 0.000447 NADP+ + 0.185265 L-Phenylalanine + 0.221055 L-Proline + 0.000223 Pyridoxal 5'-phosphate + 0.000223 Riboflavin C17H20N4O6 + 0.215792 L-Serine + 0.004338 Sulfate + 0.000223 5,6,7,8-Tetrahydrofolate + 0.000223 Thiamine diphosphate + 0.253687 L-Threonine + 0.056843 L-Tryptophan + 0.137896 L-Tyrosine + 0.1 Undecaprenyl-diphospho-N-acetylmuramoyl-(N-acetylglucosamine)-L-ala-D-glu-meso-2,6-diaminopimeloyl-D-ala-D-ala + 0.144104 UTP + 0.423162 L-Valine + 0.000341 Zinc => 53.95 ADP + 53.95 H+ + 53.9457 Phosphate + 0.773903 Diphosphate | cytosol | - | - | -
Cysteine lyase (nadph) | L-Cysteine + H+ + NADPH => L-Alanine + Hydrogen sulfide + NADP+ | cytosol | - | LF_bin_15_GM002290 | -
Histidinol dehydrogenase | L-Histidinol + NAD+ => 2 H+ + L-Histidinal + NADH | cytosol | - | LF_bin_15_GM001796 | -
Histidinal dehydrogenase | H2O + L-Histidinal + NAD+ => H+ + L-Histidine + NADH | cytosol | - | LF_bin_15_GM001796 | -
Hydroxymethylbilane synthase | H2O + 4 Porphobilinogen => 4 H+ + Hydroxymethylbilane + 4 Ammonia | cytosol | - | LF_bin_15_GM000404 | -
NADH oxidase | H+ + NADH + O2 => Hydrogen peroxide + NAD+ | cytosol | 1.6.3.1, 1.6.3.3 | LF_bin_15_GM001171 | -
2-Oxobutanoate exchange | 2-Oxobutanoate <=> | extracellular space | - | - | -
4 Aminobenzoate exchange | 4-Aminobenzoate <=> | extracellular space | - | - | -
6 Phospho D gluconate exchange | 6-Phospho-D-gluconate <=> | extracellular space | - | - | -
L-alanine-D-glutamate-meso-2,6-diaminoheptanedioate exchange | L-alanine-D-glutamate-meso-2,6-diaminoheptanedioate <=> | extracellular space | - | - | -
R  3 hydroxyhexanoic acid exchange | 3 hydroxyhexanoic acid <=> | extracellular space | - | - | -
Acetate exchange | Acetate <=> | extracellular space | - | - | -
Acetoacetate exchange | Acetoacetate <=> | extracellular space | - | - | -
Acetaldehyde exchange | Acetaldehyde <=> | extracellular space | - | - | -
N-Acetyl-D-glucosamine 1-phosphate exchange | N-Acetyl-D-glucosamine 1-phosphate <=> | extracellular space | - | - | -
EX actn R LPAREN e RPAREN | R Acetoin <=> | extracellular space | - | - | -
Ala L asp L exchange | Ala L asp L <=> | extracellular space | - | - | -
Ala L glu L exchange | Ala L glu L <=> | extracellular space | - | - | -
EX_ala_L_thr__L_e | Ala-L-Thr-L <=> | extracellular space | - | - | -
L-Alanine exchange | L-Alanine <=> | extracellular space | - | - | -
Ala-gln exchange | Ala-Gln <=> | extracellular space | - | - | -
Ala-His exchange | Ala-His <=> | extracellular space | - | - | -
Ala-leu exchange | Ala-Leu <=> | extracellular space | - | - | -
D-Alanyl-D-alanine exchange | D-Alanyl-D-alanine <=> | extracellular space | - | - | -
L-alanylglycine exchange | L-alanylglycine <=> | extracellular space | - | - | -
AMP exchange | AMP <=> | extracellular space | - | - | -
N-Acetyl-D-glucosamine(anhydrous)N-Acetylmuramic acid exchange | N-Acetyl-D-glucosamine(anhydrous)N-Acetylmuramic acid <=> | extracellular space | - | - | -
L-Arginine exchange | L-Arginine <=> | extracellular space | - | - | -
L-Asparagine exchange | L-Asparagine <=> | extracellular space | - | - | -
L-Aspartate exchange | L-Aspartate <=> | extracellular space | - | - | -
Benzoate exchange | Benzoate <=> | extracellular space | - | - | -
Calcium exchange | Calcium <=> | extracellular space | 3.6.3.8 | - | -
Cellobiose exchange | Cellobiose <=> | extracellular space | - | - | -
Cys-Gly exchange | Cys Gly <=> | extracellular space | - | - | -
EX ch4s LPAREN e RPAREN | Methanethiol <=> | extracellular space | - | - | -
Choline exchange | Choline <=> | extracellular space | - | - | -
Citrate exchange | Citrate <=> | extracellular space | - | - | -
Chloride exchange | Chloride <=> | extracellular space | - | - | -
CO2 exchange | CO2 <=> | extracellular space | - | - | -
EX co LPAREN e RPAREN | Carbon monoxide <=> | extracellular space | - | - | -
Co2+ exchange | Co2+ <=> | extracellular space | - | - | -
Cu2+ exchange | Copper <=> | extracellular space | - | - | -
L-Cysteine exchange | L-Cysteine <=> | extracellular space | - | - | -
Deoxycytidine exchange | Deoxycytidine <=> | extracellular space | - | - | -
Deoxy D Ribose exchange | Deoxyribose <=> | extracellular space | - | - | -
Formaldehyde exchange | Formaldehyde <=> | extracellular space | - | - | -
Fe2+ exchange | Fe2+ <=> | extracellular space | - | - | -
Fe3+ exchange | Iron (Fe3+) <=> | extracellular space | - | - | -
Fe(III)dicitrate exchange | Fe(III)dicitrate <=> | extracellular space | - | - | -
Ferrypyoverdine  P putida KT2440 specific  exchange | Ferrypyoverdine P putida KT2440 specific <=> | extracellular space | - | - | -
Glycolaldehyde exchange | Glycolaldehyde <=> | extracellular space | - | - | -
L-Glutamine exchange | L-Glutamine <=> | extracellular space | - | - | -
L-Glutamate exchange | L-Glutamate <=> | extracellular space | - | - | -
Gly asn L exchange | Gly asn L <=> | extracellular space | - | - | -
Gly asp L exchange | Gly asp L <=> | extracellular space | - | - | -
Gly-cys exchange | Gly-Cys <=> | extracellular space | - | - | -
Glycine exchange | Glycine <=> | extracellular space | - | - | -
EX_gly_gln_e | Gly-Gln <=> | extracellular space | - | - | -
Gly glu L exchange | Gly glu L <=> | extracellular space | - | - | -
EX_gly_leu_e | Gly-Leu <=> | extracellular space | - | - | -
Gly-met exchange | Gly-Met <=> | extracellular space | - | - | -
Gly-Phe exchange | Gly-Phe <=> | extracellular space | - | - | -
Gly pro L exchange | Gly pro L C7H12N2O3 <=> | extracellular space | - | - | -
Gly-tyr exchange | Gly-Tyr <=> | extracellular space | - | - | -
Glycine betaine exchange | Glycine betaine <=> | extracellular space | - | - | -
Glycolate exchange | Glycolate <=> | extracellular space | - | - | -
EX_glyglygln_e | Glycine-glycine-glutamine tripeptide <=> | extracellular space | - | - | -
Reduced glutathione exchange | Reduced glutathione <=> | extracellular space | - | - | -
Guanine exchange | Guanine <=> | extracellular space | - | - | -
H2O exchange | H2O <=> | extracellular space | - | - | -
Hydrogen sulfide exchange | Hydrogen sulfide <=> | extracellular space | - | - | -
H+ exchange | H+ <=> | extracellular space | - | - | -
EX_ham_e | Hydroxylamine <=> | extracellular space | - | - | -
EX hco3 LPAREN e RPAREN | Bicarbonate <=> | extracellular space | - | - | -
Hexadecanoate (n-C16:0) exchange | Hexadecanoate (n-C16:0) <=> | extracellular space | - | - | -
Hexadecenoate (n-C16:1) exchange | Hexadecenoate (n-C16:1) <=> | extracellular space | - | - | -
L-Histidine exchange | L-Histidine <=> | extracellular space | - | - | -
Hexanoate (n-C6:0) exchange | Hexanoate (n-C6:0) <=> | extracellular space | - | - | -
L-Isoleucine exchange | L-Isoleucine <=> | extracellular space | - | - | -
Indole exchange | Indole <=> | extracellular space | - | - | -
Myo-Inositol exchange | Myo-Inositol <=> | extracellular space | - | - | -
EX_istfrnA_e | Iron bound extracellular staphyloferrin A <=> | extracellular space | - | - | -
EX_istfrnB_e | Iron bound extracellular staphyloferrin B <=> | extracellular space | - | - | -
K+ exchange | Potassium <=> | extracellular space | - | - | -
D-lactate exchange | D-Lactate <=> | extracellular space | - | - | -
L-Lactate exchange | L-Lactate <=> | extracellular space | - | - | -
L-Leucine exchange | L-Leucine <=> | extracellular space | - | - | -
L-Lysine exchange | L-Lysine <=> | extracellular space | - | - | -
EX_lysglugly_e | Lysine-glutamine-glycine tripeptide <=> | extracellular space | - | - | -
Methanol exchange | Methanol <=> | extracellular space | - | - | -
Met L ala L exchange | Met L ala L C8H16N2O3S <=> | extracellular space | - | - | -
L-Methionine exchange | L-Methionine <=> | extracellular space | - | - | -
L Methionine S oxide exchange | L Methionine S oxide <=> | extracellular space | - | - | -
Mg exchange | Magnesium <=> | extracellular space | - | - | -
Mn2+ exchange | Manganese <=> | extracellular space | - | - | -
Molybdate exchange | Molybdate <=> | extracellular space | - | - | -
Methanesulfonate exchange | Methanesulfonate <=> | extracellular space | - | - | -
Ammonia exchange | Ammonium <=> | extracellular space | - | - | -
NMN exchange | NMN <=> | extracellular space | - | - | -
Nitrate exchange | Nitrate <=> | extracellular space | - | - | -
O2 exchange | O2 <=> | extracellular space | - | - | -
Octadecenoate (n-C18:1) exchange | Octadecenoate (n-C18:1) <=> | extracellular space | - | - | -
Octanoate (n-C8:0) exchange | Octanoate (n-C8:0) <=> | extracellular space | - | - | -
L-Phenylalanine exchange | L-Phenylalanine <=> | extracellular space | - | - | -
Phosphate exchange | Phosphate <=> | extracellular space | - | - | -
(R)-Pantothenate exchange | (R)-Pantothenate <=> | extracellular space | - | - | -
Propanoyl phosphate exchange | Propanoyl phosphate <=> | extracellular space | - | - | -
L-Proline exchange | L-Proline <=> | extracellular space | - | - | -
EX_prohisglu_e | Proline-histidine-glutamine tripeptide <=> | extracellular space | - | - | -
O-Phospho-L-serine exchange | O-Phospho-L-serine <=> | extracellular space | - | - | -
Putrescine exchange | Putrescine <=> | extracellular space | - | - | -
Pyoverdine  P putida specific  exchange | Pyoverdine P putida specific <=> | extracellular space | - | - | -
D-Ribose exchange | D-Ribose <=> | extracellular space | - | - | -
Selenate exchange | Selenate <=> | extracellular space | - | - | -
L-Serine exchange | L-Serine <=> | extracellular space | - | - | -
EX_serglugly_e | Serine-glutamine-glycine tripeptide <=> | extracellular space | - | - | -
Selenite exchange | Selenite <=> | extracellular space | - | - | -
Sulfite exchange | Sulfite <=> | extracellular space | - | - | -
Sulfate exchange | Sulfate <=> | extracellular space | - | - | -
Spermidine exchange | Spermidine <=> | extracellular space | - | - | -
EX_stfrnA_e | Staphyloferrin A <=> | extracellular space | - | - | -
EX_stfrnB_e | Staphyloferrin B <=> | extracellular space | - | - | -
Taurine exchange | Taurine <=> | extracellular space | - | - | -
EX_tgt_e | Tagatose <=> | extracellular space | - | - | -
Thiamin exchange | Thiamin <=> | extracellular space | - | - | -
L-Threonine exchange | L-Threonine <=> | extracellular space | - | - | -
Thymine exchange | Thymine <=> | extracellular space | - | - | -
Alpha,alpha'-Trehalose 6-phosphate exchange | Alpha,alpha'-Trehalose 6-phosphate <=> | extracellular space | - | - | -
L-Tryptophan exchange | L-Tryptophan <=> | extracellular space | - | - | -
Thiosulfate exchange | Thiosulfate <=> | extracellular space | - | - | -
Tetradecanoate (n-C14:0) exchange | Tetradecanoate (n-C14:0) <=> | extracellular space | - | - | -
L-Tyrosine exchange | L-Tyrosine <=> | extracellular space | - | - | -
Undecaprenyl diphosphate exchange | Undecaprenyl diphosphate <=> | extracellular space | - | - | -
Undecaprenyl phosphate exchange | Undecaprenyl phosphate <=> | extracellular space | - | - | -
Uracil exchange | Uracil <=> | extracellular space | - | - | -
L-Valine exchange | L-Valine <=> | extracellular space | - | - | -
Xanthine exchange | Xanthine <=> | extracellular space | - | - | -
Zinc exchange | Zinc <=> | extracellular space | - | - | -

Genes: LF_bin_15_GM001627, LF_bin_15_GM002290, LF_bin_15_GM001796, LF_bin_15_GM000404, LF_bin_15_GM001171